AGORA2 Parascardovia denticolens IPLA 20019: genome-scale metabolic model of Parascardovia denticolens IPLA 20019 (version 2.01)
AGORA2 reconstructs the metabolism of human-associated microbes: drafts from KBase/ModelSEED refined with the DEMETER pipeline (Heinken et al. 2023, PMID 36658342).

The model has 810 reactions, 784 metabolites and 381 genes. Metabolites by compartment: cytoplasm 665, extracellular 119.
Reactions are grouped by the subsystem they have in other AGORA2 strains.

Subsystems (reactions, genes):
- Exchange/demand reaction: 128, 102
- Transport, extracellular: 120, 48
- Glycerophospholipid metabolism: 108, 9
- Fatty acid synthesis: 69, 4
- Nucleotide interconversion: 36, 22
- Cell wall biosynthesis: 34, 14
- Starch and sucrose metabolism: 23, 15
- Glycolysis/gluconeogenesis: 19, 16
- Peptide metabolism: 18, 2
- Folate metabolism: 18, 8
- Pentose phosphate pathway: 18, 13
- Ubiquinone and other terpenoid-quinone biosynthesis: 12, 0
- Purine synthesis: 11, 10
- Aminosugar metabolism: 11, 8
- Pyruvate metabolism: 10, 8
- Methionine and cysteine metabolism: 10, 7
- Pyrimidine synthesis: 9, 17
- Terpenoid backbone biosynthesis: 9, 2
- NAD metabolism: 9, 6
- Plant polysaccharide degradation: 8, 6
- Fatty acid oxidation: 7, 1
- CoA synthesis: 7, 5
- Vitamin B12 metabolism: 6, 0
- Fructose and mannose metabolism: 6, 5
- Citric acid cycle: 6, 2
- Galactose metabolism: 6, 6
- Arginine and proline metabolism: 5, 6
- Alanine and aspartate metabolism: 5, 6
- Squalene and cholesterol synthesis: 5, 5
- Vitamin B6 metabolism: 5, 2
- Glutamate metabolism: 5, 6
- Valine, leucine, and isoleucine metabolism: 5, 2
- Propanoate metabolism: 4, 6
- Nucleotide salvage pathway: 4, 3
- Vitamin B2 metabolism: 4, 4
- Glycine, serine, alanine, and threonine metabolism: 4, 2
- Inositol phosphate metabolism: 4, 2
- Purine catabolism: 3, 7
- Glutathione metabolism: 3, 3
- Pentose and glucuronate interconversions: 3, 3
- Cholesterol metabolism: 3, 1
- Phenylalanine metabolism: 3, 2
- Respiration: 2, 6
- Urea cycle: 2, 1
- Glyoxylate and dicarboxylate metabolism: 2, 2
- Tryptophan metabolism: 1, 1
- Biotin metabolism: 1, 1
- Heme synthesis: 1, 1
- Pyrimidine catabolism: 1, 1
- Heparan sulfate degradation: 1, 1
- Drug metabolism: 1, 1
- Lipopolysaccharide biosynthesis: 1, 1
- tRNA Charging: 1, 1
- Tetrahydrobiopterin metabolism: 1, 1
- Miscellaneous: 1, 1
- Lysine metabolism: 1, 0
- Oxidative phosphorylation: 1, 1
- Lipoate metabolism: 1, 1
- Nucleotide sugar metabolism: 1, 2
- ROS detoxification: 1, 1
- Thiamine metabolism: 1, 1
- Others: 1, 1
- Sulfur metabolism: 1, 1
- Tyrosine metabolism: 1, 3
- Unassigned: 1, 1
- Reactions with no subsystem: 1, 0